Lactobacillus rhamnosus strain Lrh39 (Tjmoutinho/Lactobacillus), a genome-scale metabolic model of Lacticaseibacillus rhamnosus: subsystems with one or two reactions
The model file names no subsystems; reactions are grouped by the subsystem or pathway that their identifiers have in BiGG, VMH, KEGG or MetaCyc, so a group may be only a fragment of its pathway.

Limonene and pinene degradation
1. trans-2-Methyl-5-isopropylhexa-2,5-dienal dehydrogenase (rxn04271_c), EC 1.2.1.-
   H2O + NAD + trans-2-Methyl-5-isopropylhexa-2,5-dienal ⇌ NADH + 2 H+ + trans-2-Methyl-5-isopropylhexa-2,5-dienoic acid  (cytosol)
   Genes: 47715_._278_._peg_._1834
2. cis-2-Methyl-5-isopropylhexa-2,5-dienal dehydrogenase (rxn04270_c), EC 1.2.1.-
   H2O + NAD + cis-2-Methyl-5-isopropylhexa-2,5-dienal ⇌ NADH + 2 H+ + cis-2-Methyl-5-isopropylhexa-2,5-dienoic acid  (cytosol)
   Genes: 47715_._278_._peg_._1834

S-adenosyl-L-methionine cycle I
1. S-ribosylhomocysteine lyase (rxn05958_c), EC 4.4.1.21
   S-Ribosylhomocysteine → Homocysteine + 4-5-dihydroxy-2-3-pentanedione  (cytosol)
   Genes: 47715_._278_._peg_._2505

superpathway of purines degradation in plants
1. Guanosine aminohydrolase (rxn01547_c), EC 3.5.4.15
   H2O + H+ + Guanosine ⇌ NH3 + Xanthosine  (cytosol)
   Genes: 47715_._278_._peg_._1402

glycerol-3-phosphate to cytochrome bo oxidase electron transfer
1. sn-glycerol 3-phosphate:ubiquinone-8 oxidoreductase (rxn08556_c), EC 1.1.5.3, 1.1.99.5
   Glycerol-3-phosphate + Ubiquinone-8 → Glycerone-phosphate + Ubiquinol-8  (cytosol)
   Genes: 47715_._278_._peg_._2618
2. anaerobic glycerol-3-phosphate dehydrogenase (rxn08558_c), EC 1.1.5.3, 1.1.99.5
   Glycerol-3-phosphate + 2-Demethylmenaquinone 8 → Glycerone-phosphate + 2-Demethylmenaquinol 8  (cytosol)
   Genes: 47715_._278_._peg_._2618

(aminomethyl)phosphonate degradation
1. diphosphate phosphohydrolase (rxn00001_c), EC 3.6.1.1
   H2O + PPi → 2 Phosphate + H+  (cytosol)
   Genes: 47715_._278_._peg_._1386

beta-Alanine metabolism
1. N-Acetyl-beta-alanine amidohydrolase (rxn00658_c), EC 3.5.1.21
   H2O + N-Acetyl-beta-alanine ⇌ Acetate + beta-Alanine  (cytosol)
   Genes: 47715_._278_._peg_._2716 or 47715_._278_._peg_._641
2. beta-alanyl-CoA ammonia-lyase (acryloyl-CoA-forming) (rxn02182_c), EC 4.3.1.6
   beta-Alanyl-CoA ⇌ NH3 + Acrylyl-CoA  (cytosol)
   Genes: 47715_._278_._peg_._2887

Phosphonate and phosphinate metabolism
1. CTP:ethanolamine-phosphate cytidylyltransferase (rxn02961_c), EC 2.7.7.14
   CTP + Ciliatine ⇌ PPi + H+ + CMPciliatine  (cytosol)
   Genes: 47715_._278_._peg_._2277

pyruvate fermentation to opines
1. N-(D-1-carboxyethyl)-beta-alanine:NAD+ oxidoreductase (beta-alanine-forming) (rxn00655_c), EC 1.5.1.26
   H2O + NAD + beta-Alanopine ⇌ NADH + Pyruvate + H+ + beta-Alanine  (cytosol)
   Genes: 47715_._278_._peg_._1351

Fatty Acid Degradation
1. Acetyl-CoA:acetyl-CoA C-acetyltransferase (rxn00178_c), EC 2.3.1.9
   2 Acetyl-CoA ⇌ CoA + Acetoacetyl-CoA  (cytosol)
   Genes: 47715_._278_._peg_._2694 or 47715_._278_._peg_._2694
2. primary_alcohol:NAD+ oxidoreductase (rxn05871_c), EC 1.1.1.1, 1.1.1.71
   NAD + 1-Alcohol ⇌ NADH + H+ + RCHO  (cytosol)
   Genes: 47715_._278_._peg_._1554 or 47715_._278_._peg_._2498

Steroid biosynthesis
1. rxn07312 (rxn07312_c), EC 2.1.1.41
   S-Adenosyl-L-methionine + Cycloartenol ⇌ S-Adenosyl-homocysteine + H+ + 24-Methylenecycloartanol  (cytosol)
   Genes: 47715_._278_._peg_._1350
2. S-Adenosyl-L-methionine:zymosterol C-methyltransferase (rxn03063_c), EC 2.1.1.41
   S-Adenosyl-L-methionine + Zymosterol ⇌ S-Adenosyl-homocysteine + H+ + Fecosterol  (cytosol)
   Genes: 47715_._278_._peg_._1350

fructan biosynthesis
1. sucrose:sucrose 1'-beta-D-fructosyltransferase (rxn00012_c), EC 2.4.1.99
   2 Sucrose ⇌ D-Glucose + 1F-beta-D-Fructosylsucrose  (cytosol)
   Genes: 47715_._278_._peg_._2714 or 47715_._278_._peg_._2831

glycerol degradation I
1. glycerol transport in/out via diffusion reversible (rxn05581_c)
   Glycerol [cytosol] ⇌ Glycerol [extracellular]
   Genes: 47715_._278_._peg_._2472 or 47715_._278_._peg_._2619

citrate lyase activation
1. ATP:3'-dephospho-CoA 5-triphosphoribosyltransferase (rxn09320_c), EC 2.4.2.52, 2.7.8.25
   ATP + Dephospho-CoA ⇌ Adenine + 2'-(5''-triphosphoribosyl)-3'-dephospho-CoA  (cytosol)
   Genes: 47715_._278_._peg_._299

Clavulanic acid biosynthesis
1. rxn03762 (rxn03762_c), EC 2.5.1.66
   L-Arginine + Glyceraldehyde3-phosphate ⇌ Phosphate + H+ + L-N2-(2-Carboxyethyl)arginine  (cytosol)
   Genes: 47715_._278_._peg_._1968

Aminobenzoate degradation
1. Acylamide aminohydrolase (rxn03869_c), EC 3.5.1.4
   H2O + Benzamide → NH3 + Benzoate  (cytosol)
   Genes: 47715_._278_._peg_._446

Synthesis and degradation of ketone bodies
1. acetyl-CoA:acetoacetyl-CoA C-acetyltransferase (thioester-hydrolysing, carboxymethyl-forming) (rxn01454_c), EC 2.3.3.10, 4.1.3.5
   H2O + Acetyl-CoA + Acetoacetyl-CoA → CoA + H+ + HMG-CoA  (cytosol)
   Genes: 47715_._278_._peg_._2692

Arachidonic acid metabolism
1. Glutathione: 15-HPETE oxidoreductase (rxn04841_c), EC 1.11.1.9
   2 GSH + 15(S)-HPETE ⇌ H2O + Oxidized glutathione + 15(S)-HETE  (cytosol)
   Genes: 47715_._278_._peg_._1011
2. Glutathione: 5-HPETE oxidoreductase (rxn04840_c), EC 1.11.1.9
   2 GSH + 5(S)-HPETE ⇌ H2O + Oxidized glutathione + 5-HETE  (cytosol)
   Genes: 47715_._278_._peg_._1011

Ether lipid metabolism
1. rxn07261 (rxn07261_c), EC 2.7.8.1
   CMP + 2 H+ + Plasmenylethanolamine ⇌ CDPethanolamine + 1-Alkenyl-2-acylglycerol  (cytosol)
   Genes: 47715_._278_._peg_._1191
2. CDPethanolamine:1-alkyl-2-acylglycerol ethanolaminephosphotransferase (rxn07100_c), EC 2.7.8.1
   CDPethanolamine + 1-Alkyl-2-acylglycerol ⇌ CMP + 2 H+ + 1-Alkyl-2-acylglycerophosphoethanolamine  (cytosol)
   Genes: 47715_._278_._peg_._1191

Lipoic acid metabolism
1. ATP:lipoate adenylyltransferase (rxn07584_c), EC 2.7.7.63
   ATP + Lipoate ⇌ PPi + Lipoyl-AMP  (cytosol)
   Genes: 47715_._278_._peg_._1461

succinoglycan biosynthesis
1. UDP galactose:undecaprenyl-phosphate galactose phosphotransferase (rxn01119_c), EC 2.7.8.6
   UDP-galactose + Undecaprenylphosphate ⇌ UMP + alpha-D-Galactosyl-diphosphoundecaprenol  (cytosol)
   Genes: 47715_._278_._peg_._110 or 47715_._278_._peg_._142 or 47715_._278_._peg_._672

Selenocompound metabolism
1. selenophosphate:L-seryl-tRNASec selenium transferase (rxn09244_c), EC 2.9.1.1
   H+ + Selenophosphate + L-Seryl-tRNA(Sec) ⇌ Phosphate + L-Selenocysteinyl-tRNA(Sec)  (cytosol)
   Genes: 47715_._278_._peg_._2284 or 47715_._278_._peg_._923

Polycyclic aromatic hydrocarbon degradation
1. rxn03921 (rxn03921_c), EC 1.2.1.-
   H2O + NAD + 1-Hydroxy-2-naphthaldehyde ⇌ NADH + 2 H+ + 1-Hydroxy-2-naphthoate  (cytosol)
   Genes: 47715_._278_._peg_._1834
2. 2-formylbenzoate:NAD+ oxidoreductase (rxn03915_c), EC 1.2.1.78
   H2O + NAD + o-Formylbenzoic acid ⇌ NADH + 2 H+ + Phthalate  (cytosol)
   Genes: 47715_._278_._peg_._1834

Lysine degradation
1. 6-Amino-2-oxohexanoate cyclation (rxn02916_c)
   2-Oxo-6-aminocaproate → H2O + H+ + delta1-Piperideine-2-carboxylate  (cytosol)
2. N2-(D-1-carboxylethyl)-L-lysine:NADP+ oxidoreductase (L-lysine-forming) (rxn00314_c), EC 1.5.1.16
   H2O + NADP + Lysopine ⇌ NADPH + Pyruvate + L-Lysine + H+  (cytosol)
   Genes: 47715_._278_._peg_._2717

Flavone and flavonol biosynthesis
1. S-Adenosyl-L-methionine:5,7,4'-trihydroxyflavone 4'-O-methyltransferase (rxn02548_c), EC 2.1.1.75
   S-Adenosyl-L-methionine + Apigenin ⇌ S-Adenosyl-homocysteine + H+ + Acacetin  (cytosol)
   Genes: 47715_._278_._peg_._742

rubber biosynthesis
1. Farnesyl diphosphate:Isopentenyl diphosphate farnesyl cistransferase (rxn03843_c), EC 2.5.1.-
   Isopentenyldiphosphate + Farnesyldiphosphate → PPi + H+ + trans,trans,cis-Geranylgeranyl diphosphate  (cytosol)
   Genes: 47715_._278_._peg_._2044

Nitrogen metabolism
1. nitrite:NADP+ oxidoreductase (rxn00572_c), EC 1.7.1.2, 1.7.1.3
   H2O + NADP + Nitrite ⇌ NADPH + H+ + Nitrate  (cytosol)
   Genes: 47715_._278_._peg_._992

sophoraflavanone G biosynthesis
1. dimethylallyl-diphosphate:leachianone-G 2''-dimethylallyltransferase (rxn14090_c), EC 2.5.1.71
   DMAPP + Leachianone G ⇌ PPi + H+ + Sophoraflavanone G  (cytosol)
   Genes: 47715_._278_._peg_._882

glycerol degradation V
1. Phosphoenolpyruvate:glycerone phosphotransferase (rxn00745_c), EC 2.7.1.121
   Phosphoenolpyruvate + Glycerone ⇌ Pyruvate + Glycerone-phosphate  (cytosol)
   Genes: 47715_._278_._peg_._17 or 47715_._278_._peg_._17 or 47715_._278_._peg_._16 or 47715_._278_._peg_._15

heterolactic fermentation
1. rxn11040 (rxn11040_c), EC 1.1.1.343, 1.1.1.44
   NAD + 6-Phospho-D-gluconate ⇌ NADH + CO2 + D-Ribulose5-phosphate  (cytosol)
   Genes: 47715_._278_._peg_._1891 or 47715_._278_._peg_._2267

ATP biosynthesis
1. F(1)-ATPase (rxn10042_c), EC 3.6.3.14, 7.1.2.2
   ADP [cytosol] + Phosphate [cytosol] + 4 H+ [extracellular] ⇌ H2O [cytosol] + ATP [cytosol] + 3 H+ [cytosol]
   Genes: 47715_._278_._peg_._289 and 47715_._278_._peg_._290 and 47715_._278_._peg_._292 and 47715_._278_._peg_._293 and 47715_._278_._peg_._294

D-Alanine metabolism
1. alanine racemase (rxn00283_c), EC 5.1.1.1
   L-Alanine ⇌ D-Alanine  (cytosol)
   Genes: 47715_._278_._peg_._1959 or 47715_._278_._peg_._1907
2. D-AlanineD-Alanine ligase (ADP-forming) (rxn00851_c), EC 6.3.2.4
   ATP + 2 D-Alanine → ADP + Phosphate + H+ + Ala-Ala  (cytosol)

Lipopolysaccharide biosynthesis
1. CTP:3-deoxy-D-manno-octulosonate cytidylyltransferase (rxn02405_c), EC 2.7.7.38
   CTP + KDO → PPi + H+ + CMP-KDO  (cytosol)
   Genes: 47715_._278_._peg_._2045

superpathway of methylglyoxal degradation
1. D-lactate dehydrogenase (rxn08783_c), EC 1.1.-.-, 1.1.2.4, 1.1.5.-
   D-Lactate + Ubiquinone-8 → Pyruvate + Ubiquinol-8  (cytosol)
   Genes: 47715_._278_._peg_._607 or 47715_._278_._peg_._666

aerobic respiration I (cytochrome c)
1. dihydronicotinamide adenine dinucleotide-coenzyme Q reductase (rxn08975_c), EC 1.6.5.2, 1.6.5.3, 1.6.5.9
   NADH + H+ + Ubiquinone-8 → NAD + Ubiquinol-8  (cytosol)
   Genes: 47715_._278_._peg_._1970

dibenzothiophene desulfurization
1. 2'-hydroxybiphenyl-2-sulfinate sulfohydrolase (rxn05060_c), EC 3.13.1.3
   H2O + 2'-Hydroxybiphenyl-2-sulfinate ⇌ Sulfite + 2-Biphenylol  (cytosol)
   Genes: 47715_._278_._peg_._1557

lactose degradation II
1. 3-Ketolactose galactohydrolase (rxn03273_c), EC 3.2.1.23
   H2O + 3-Ketolactose ⇌ beta-D-Glucose + 3-Keto-beta-D-galactose  (cytosol)
   Genes: 47715_._278_._peg_._643

Carotenoid biosynthesis
1. violaxanthin-neoxanthin isomerase (epoxide-opening) (rxn04757_c), EC 5.3.99.9
   Violaxanthin ⇌ Neoxanthin  (cytosol)
   Genes: 47715_._278_._peg_._3124 or 47715_._278_._peg_._771
2. violaxanthin-neoxanthin isomerase (epoxide-opening) (rxn04760_c), EC 5.3.99.9
   9'-cis-Neoxanthin ⇌ 9-cis-Violaxanthin  (cytosol)
   Genes: 47715_._278_._peg_._3124 or 47715_._278_._peg_._771

Cyanoamino acid metabolism
1. (Z)-phenylacetaldehyde-oxime hydro-lyase (rxn07454_c), EC 4.99.1.7
   (Z)-Phenylacetaldehyde oxime ⇌ H2O + Benzyl cyanide  (cytosol)
   Genes: 47715_._278_._peg_._1959

ophiobolin F biosynthesis
1. geranylgeranyl-diphosphate:isopentenyl-diphosphate transtransferase (rxn05287_c), EC 2.5.1.81
   Isopentenyldiphosphate + Geranylgeranyl diphosphate → PPi + H+ + pendp  (cytosol)
   Genes: (47715_._278_._peg_._2954 or 47715_._278_._peg_._3082) or 47715_._278_._peg_._3081

Metabolism of xenobiotics by cytochrome P450
1. Trichloroethanol:NAD+ oxidoreductase (rxn04908_c), EC 1.1.1.1
   NADH + H+ + Chloral hydrate ⇌ H2O + NAD + Trichloroethanol  (cytosol)
   Genes: 47715_._278_._peg_._1554 or 47715_._278_._peg_._2498

Glycosphingolipid biosynthesis - ganglio series
1. CMP-N-acetylneuraminate:alpha-N-acetylneuraminyl-2,3-beta-D-galactoside alpha-2,8-N-acetylneuraminyltransferase (rxn06735_c), EC 2.4.99.8
   CMP-N-acetylneuraminate + GM3 ⇌ CMP + H+ + GD3  (cytosol)
   Genes: 47715_._278_._peg_._861
2. D-Galactosyl-N-acetyl-D-galactosaminyl-(N-acetylneuraminyl)-D- galactosyl-D-glucosylceramide galactohydrolase (rxn11612_c), EC 3.2.1.23
   H2O + GM1 ⇌ Galactose + GM2  (cytosol)
   Genes: 47715_._278_._peg_._643

Benzoate degradation
1. 4-Carboxymuconolactone carboxy-lyase (rxn02483_c), EC 4.1.1.44
   H+ + 4-Carboxymuconolactone → CO2 + 3-oxoadipate-enol-lactone  (cytosol)
   Genes: 47715_._278_._peg_._242 or 47715_._278_._peg_._243
2. 4-hydroxybenzoate,NADH:oxygen oxidoreductase (1-hydroxylating, decarboxylating) (rxn00961_c), EC 1.14.13.64
   H2O + NAD + CO2 + Quinol → NADH + O2 + 2 H+ + 4-Hydroxybenzoate  (cytosol)

long-chain fatty acid activation
1. acyl-coenzyme A ligase (rxn09449_c), EC 6.2.1.3
   ATP + CoA + ocdca → PPi + AMP + H+ + strcoa  (cytosol)
   Genes: 47715_._278_._peg_._3210
2. acyl-coenzyme A ligase (rxn05736_c), EC 6.2.1.3
   ATP + CoA + Myristic acid → PPi + AMP + H+ + Myristoyl-CoA  (cytosol)
   Genes: 47715_._278_._peg_._3210

vicianin bioactivation
1. rxn02604 (rxn02604_c), EC 3.2.1.119
   Mandelonitrile + Vicianose ⇌ H2O + (R)-Vicianin  (cytosol)
   Genes: 47715_._278_._peg_._2038

L-lysine biosynthesis V
1. rxn04658 (rxn04658_c), EC 1.2.1.-
   NADPH + H+ + N2-Acetyl-L-aminoadipyl-delta-phosphate → NADP + Phosphate + N2-Acetyl-L-aminoadipate semialdehyde  (cytosol)
   Genes: 47715_._278_._peg_._1834

superpathway of cytosolic glycolysis (plants), pyruvate dehydrogenase and TCA cycle
1. 2-Oxoglutarate dehydrogenase complex (rxn08094_c), EC 1.2.1.M9, 1.2.4.2, 1.8.1.4
   NAD + CoA + 2-Oxoglutarate ⇌ NADH + CO2 + Succinyl-CoA  (cytosol)
   Genes: 47715_._278_._peg_._2434

Drug metabolism - other enzymes
1. 5-fluorouridine monophosphate:diphosphate phospho-alpha-D-ribosyl-transferase (rxn11759_c), EC 2.4.2.10
   PRPP + 5-FU ⇌ PPi + 5-Fluorouridine monophosphate  (cytosol)
   Genes: 47715_._278_._peg_._2361
2. 5'-deoxy-5-fluorocytidine aminohydrolase (rxn11749_c), EC 3.5.4.5
   H2O + H+ + 5'-Deoxy-5-fluorocytidine ⇌ NH3 + Doxifluridine  (cytosol)
   Genes: 47715_._278_._peg_._864

Styrene degradation
1. AMID5 (rxn03839_c), EC 3.5.1.4
   H2O + Acrylamide → NH3 + Acrylate  (cytosol)
   Genes: 47715_._278_._peg_._446

C5-Branched dibasic acid metabolism
1. methyloxaloacetate carboxy-lyase (2-oxobutanoate-forming) (rxn00736_c), EC 4.1.1.3
   CO2 + 2-Oxobutyrate ⇌ H+ + Methyloxaloacetate  (cytosol)
   Genes: 47715_._278_._peg_._1502
2. (3S)-citramalyl-CoA hydro-lyase (itaconyl-CoA-forming) (rxn01805_c), EC 4.2.1.56
   L-Citramalyl-CoA ⇌ H2O + Itaconyl-CoA  (cytosol)
   Genes: 47715_._278_._peg_._1628

Tyrosine metabolism
1. 4-Hydroxyphenylpyruvate:oxygen oxidoreductase (decarboxylating) (rxn00033_c), EC 1.2.3.13
   O2 + 2 p-hydroxyphenylpyruvate ⇌ 2 CO2 + 2 4-Hydroxyphenylacetate  (cytosol)
   Genes: 47715_._278_._peg_._2691 or 47715_._278_._peg_._778
2. 3,4-Dihydroxyphenylethyleneglycol:NAD+ oxidoreductase (rxn03333_c), EC 1.1.1.1
   NAD + 3,4-Dihydroxyphenylethyleneglycol ⇌ NADH + H+ + 3,4-Dihydroxymandelaldehyde  (cytosol)
   Genes: 47715_._278_._peg_._1554 or 47715_._278_._peg_._2498

sedoheptulose bisphosphate bypass
1. ATP:Sedoheptulose 7-phosphate 1-phosphotransferase (rxn01343_c), EC 2.7.1.11
   ATP + Sedoheptulose7-phosphate ⇌ ADP + H+ + Sedoheptulose 1,7-bisphosphate  (cytosol)
   Genes: 47715_._278_._peg_._1320 or 47715_._278_._peg_._251

pentose phosphate pathway (oxidative branch) I
1. D-glucose-6-phosphate:NADP+ 1-oxidoreductase (rxn00604_c), EC 1.1.1.363, 1.1.1.49
   NADP + D-glucose-6-phosphate ⇌ NADPH + H+ + 6-phospho-D-glucono-1-5-lactone  (cytosol)
   Genes: 47715_._278_._peg_._2496

2'-deoxymugineic acid phytosiderophore biosynthesis
1. S-adenosyl-L-methionine:S-adenosyl-L-methionine 3-amino-3-carboxypropyltransferase (rxn00055_c), EC 2.5.1.43
   3 S-Adenosyl-L-methionine ⇌ 4 H+ + 3 5-Methylthioadenosine + Nicotianamine  (cytosol)
   Genes: 47715_._278_._peg_._2392

superpathway of pentose and pentitol degradation
1. D-Arabinonate hydro-lyase (rxn02172_c), EC 4.2.1.5
   D-Arabinonate ⇌ H2O + 2-Dehydro-3-deoxy-D-xylonate  (cytosol)
   Genes: 47715_._278_._peg_._20

superpathway of chorismate metabolism
1. 1,4-dihydroxy-2-naphthoate octaprenyltransferase (rxn08333_c), EC 2.5.1.74
   1-4-Dihydroxy-2-naphthoate + Farnesylfarnesylgeraniol → CO2 + PPi + 2-Demethylmenaquinol 8  (cytosol)
2. S-adenosylmethione:2-demthylmenaquinole methyltransferase (menaquinone 8) (rxn08130_c), EC 2.1.1.163
   S-Adenosyl-L-methionine + 2-Demethylmenaquinol 8 → S-Adenosyl-homocysteine + H+ + Menaquinol 8  (cytosol)

L-leucine degradation I
1. 4-methyl-2-oxopentanoate:NAD+ oxidoreductase (CoA-mehtylpropanoylating) (rxn01207_c), EC 1.2.1.25
   NAD + CoA + 4MOP → NADH + CO2 + Isovaleryl-CoA  (cytosol)

glycine betaine biosynthesis IV (from glycine)
1. S-adenosyl-L-methionine:N,N-dimethylglycine N-methyltransferase (rxn05011_c), EC 2.1.1.-, 2.1.1.157, 2.1.1.161
   S-Adenosyl-homocysteine + H+ + BET → S-Adenosyl-L-methionine + Dimethylglycine  (cytosol)
2. S-adenosyl-L-methionine:sarcosine N-methyltransferase (rxn05010_c), EC 2.1.1.-, 2.1.1.156, 2.1.1.157
   S-Adenosyl-homocysteine + H+ + Dimethylglycine → S-Adenosyl-L-methionine + Sarcosine  (cytosol)

L-isoleucine degradation I
1. (S)-3-methyl-2-oxopentanoate:NAD+ 2-oxidoreductase (CoA-methylbutanoylating) (rxn02269_c), EC 1.2.1.-, 1.2.1.25
   NAD + CoA + 3MOP → NADH + CO2 + 2-Methylbutyryl-CoA  (cytosol)

poly(ribitol phosphate) wall teichoic acid biosynthesis I (B. subtilis)
1. UDP-N-acetyl-D-mannosamine:N-acetyl-beta-D-glucosaminyldiphosphoundecaprenol beta-1,4-N-acetylmannosaminyltransferase (rxn03852_c), EC 2.4.1.187
   UDP-N-acetyl-D-mannosamine + Undecaprenyl diphospho N-acetyl-glucosamine → UDP + N-Acetyl-beta-D-mannosaminyl-1,4-N-acetyl-D- glucosaminyldiphosphoundecaprenol  (cytosol)

enterobacterial common antigen biosynthesis
1. UDP-N-acetyl-D-glucosamine:undecaprenyl-phosphate N-acetyl-D-glucosamine phosphotransferase (rxn08040_c), EC 2.7.8.33
   UDP-N-acetylglucosamine + Undecaprenylphosphate → UMP + Undecaprenyl diphospho N-acetyl-glucosamine  (cytosol)